Ubiquinone and other terpenoid-quinone biosynthesis - Arthrobacter sp. PGP41
KEGG pathway arth00130
Organism: Arthrobacter sp. PGP41 (Prokaryotes > Bacteria > Actinomycetota > Arthrobacter)
The steps and any description are KEGG's general ones. This genome's genes are matched to them by orthology.
Class: Metabolism > Metabolism of cofactors and vitamins

[Menaquinone biosynthesis, chorismate (+ polyprenyl-PP) => menaquinol (module M00116, partly present)]
(1) Chorismate <=> Isochorismate (R01717, EC 5.4.4.2). Catalysed by menaquinone-specific isochorismate synthase: C3B78_14920.
(2) Isochorismate => 2-Succinyl-5-enolpyruvyl-6-hydroxy-3-cyclohexene-1-carboxylate. Isochorismate + 2-Oxoglutarate <=> 2-Succinyl-5-enolpyruvyl-6-hydroxy-3-cyclohexene-1-carboxylate + CO2 (R08165, EC 2.2.1.9). Catalysed by 2-succinyl-5-enolpyruvyl-6-hydroxy-3-cyclohexene-1-carboxylate synthase: menD (C3B78_14945).
(3) 2-Succinyl-5-enolpyruvyl-6-hydroxy-3-cyclohexene-1-carboxylate => (1R,6R)-6-Hydroxy-2-succinylcyclohexa-2,4-diene-1-carboxylate. Reaction R08166. No gene is listed for this step.
(4) (1R,6R)-6-Hydroxy-2-succinylcyclohexa-2,4-diene-1-carboxylate => 2-Succinylbenzoate. 2-Succinylbenzoate + H2O <=> (1R,6R)-6-Hydroxy-2-succinylcyclohexa-2,4-diene-1-carboxylate (R04031, EC 4.2.1.113). Catalysed by o-succinylbenzoate synthase: C3B78_14955.
(5) 2-Succinylbenzoate => 2-Succinylbenzoyl-CoA. ATP + 2-Succinylbenzoate + CoA <=> AMP + Diphosphate + 2-Succinylbenzoyl-CoA (R04030, EC 6.2.1.26). Catalysed by o-succinylbenzoate---CoA ligase: C3B78_16085.
(6) 2-Succinylbenzoyl-CoA <=> 1,4-Dihydroxy-2-naphthoyl-CoA. 2-Succinylbenzoyl-CoA <=> 1,4-Dihydroxy-2-naphthoyl-CoA + H2O (R07263, EC 4.1.3.36). Catalysed by naphthoate synthase: C3B78_16080.
(7) 1,4-Dihydroxy-2-naphthoyl-CoA => 1,4-Dihydroxy-2-naphthoate. Reaction R07262. No gene is listed for this step.
(8) 1,4-Dihydroxy-2-naphthoate + all-trans-Polyprenyl diphosphate => Demethylmenaquinol. all-trans-Polyprenyl diphosphate + 1,4-Dihydroxy-2-naphthoate <=> Demethylmenaquinol + Diphosphate + CO2 (R10757, EC 2.5.1.74). Catalysed by 1,4-dihydroxy-2-naphthoate polyprenyltransferase: C3B78_16090.
(9) Demethylmenaquinol => Menaquinol. Demethylmenaquinol + S-Adenosyl-L-methionine <=> Menaquinol + S-Adenosyl-L-homocysteine (R09736, EC 2.1.1.163). Catalysed by demethylmenaquinone methyltransferase / 2-methoxy-6-polyprenyl-1,4-benzoquinol methylase: C3B78_14910.

[Further reactions]
* 2-Methoxy-6-all-trans-polyprenyl-1,4-benzoquinol => 5-Methoxy-2-methyl-3-(all-trans-polyprenyl)benzene-1,4-diol. S-Adenosyl-L-methionine + 2-Methoxy-6-all-trans-polyprenyl-1,4-benzoquinol <=> S-Adenosyl-L-homocysteine + 5-Methoxy-2-methyl-3-(all-trans-polyprenyl)benzene-1,4-diol (R09737, EC 2.1.1.201). Catalysed by demethylmenaquinone methyltransferase / 2-methoxy-6-polyprenyl-1,4-benzoquinol methylase: C3B78_14910.
* Phylloquinone => Phylloquinol. Phylloquinone + NADH + H+ <=> Phylloquinol + NAD+ (R03816, EC 1.6.5.2). Catalysed by NAD(P)H dehydrogenase (quinone): C3B78_02205.
* Menaquinone => Menaquinol. Menaquinone + H+ + NADH <=> Menaquinol + NAD+ (R02964, EC 1.6.5.2). Catalysed by NAD(P)H dehydrogenase (quinone): C3B78_02205.
* 2-Polyprenyl-6-methoxy-1,4-benzoquinone + S-Adenosyl-L-methionine <=> 2-Polyprenyl-3-methyl-6-methoxy-1,4-benzoquinone + S-Adenosyl-L-homocysteine (R08774). Catalysed by demethylmenaquinone methyltransferase / 2-methoxy-6-polyprenyl-1,4-benzoquinol methylase: C3B78_14910.
